One subsystem of output_orthofinder_from_ec042 (PaulineGHG/aucomana), a genome-scale metabolic model of an organism or community that the file does not name: 3 reactions and 4 genes.

- chorismate ⇌ isochorismate in the cytosol. menaquinone-specific isochorismate synthase, encoded by SF2344.
- H2O + isochorismate → pyruvate + (2S,3S)-2,3-dihydroxy-2,3-dihydrobenzoate in the cytosol. putative isochorismatase, encoded by (SF0509) or (SF0856).
- (2S,3S)-2,3-dihydroxy-2,3-dihydrobenzoate + NAD+ → 2,3-dihydroxybenzoate + NADH + H+ in the cytosol. 2,3-dihydro-2,3-dihydroxybenzoate dehydrogenase, encoded by SF0510.

Genes: SF0510, SF0509, SF0856, SF2344

Subsystem: 2,3-dihydroxybenzoate biosynthesis